AGORA 1.03 Microbacterium paraoxydans 77MFTsu3.2: Histidine metabolism
Organism: Microbacterium paraoxydans 77MFTsu3.2
17 reactions and 20 genes.

1. ATP phosphoribosyltransferase, EC 2.4.2.17
   ATP + 5-Phospho-alpha-D-ribose 1-diphosphate => Diphosphate + 1-(5-Phosphoribosyl)-ATP  (cytosol)
   Genes: 1151126.3.peg.1294 or 1151126.3.peg.1771

2. phosphoribosyl-ATP pyrophosphatase, EC 3.6.1.31
   H2O + 1-(5-Phosphoribosyl)-ATP => H+ + Diphosphate + 1-(5-Phosphoribosyl)-AMP  (cytosol)
   Genes: g.29982.CDS.1916 and g.29982.CDS.1666

3. phosphoribosyl-AMP cyclohydrolase, EC 3.5.4.19
   H2O + 1-(5-Phosphoribosyl)-AMP => 1-(5-Phosphoribosyl)-5-[(5-phosphoribosylamino)methylideneamino]imidazole-4-carboxamide  (cytosol)
   Genes: g.29982.CDS.1666 and g.29982.CDS.1916

4. 1-(5-phosphoribosyl)-5-[(5-phosphoribosylamino)methylideneamino)imidazole-4-carboxamide isomerase, EC 5.3.1.16
   1-(5-Phosphoribosyl)-5-[(5-phosphoribosylamino)methylideneamino]imidazole-4-carboxamide <=> 5-[(5-phospho-1-deoxyribulos-1-ylamino)methylideneamino]-1-(5-phosphoribosyl)imidazole-4-carboxamide  (cytosol)
   Genes: g.29982.CDS.1725

5. Imidazole-glycerol-3-phosphate synthase, EC 2.4.2.-, 4.1.3.-, 4.3.2.
   L-glutamine + 5-[(5-phospho-1-deoxyribulos-1-ylamino)methylideneamino]-1-(5-phosphoribosyl)imidazole-4-carboxamide => 5-Amino-1-(5-Phospho-D-ribosyl)imidazole-4-carboxamide + D-erythro-1-(Imidazol-4-yl)glycerol 3-phosphate + L-glutamate(1-) + H+  (cytosol)
   Genes: 1151126.3.peg.1770

6. imidazoleglycerol-phosphate dehydratase, EC 4.2.1.19
   D-erythro-1-(Imidazol-4-yl)glycerol 3-phosphate => H2O + 3-(Imidazol-4-yl)-2-oxopropyl phosphate  (cytosol)
   Genes: 1151126.3.peg.1769

7. Histidinol-phosphate aminotransferase (EC 2.6.1.9)
   2-Oxoglutarate + L-Histidinol phosphate <=> L-glutamate(1-) + 3-(Imidazol-4-yl)-2-oxopropyl phosphate  (cytosol)
   Genes: 1151126.3.peg.1768

8. histidinol-phosphatase, EC 3.1.3.15
   H2O + L-Histidinol phosphate => L-Histidinol + phosphate  (cytosol)
   Genes: 1151126.3.peg.2689

9. histidinol dehydrogenase, EC 1.1.1.23
   H2O + L-Histidinol + 2 NAD+ => 3 H+ + L-histidine + 2 NADH  (cytosol)
   Genes: 1151126.3.peg.1293 or 1151126.3.peg.997

10. Histidase
   L-histidine => Ammonium + Urocanate  (cytosol)
   Genes: g.29982.CDS.3433

11. Urocanase, EC 4.2.1.49
   H2O + Urocanate => 4-Imidazolone-5-propanoate  (cytosol)
   Genes: g.29982.CDS.3316

12. Imidazolonepropionase, EC 3.5.2, 3.5.2.7
   4-Imidazolone-5-propanoate + H2O => N-Formimidoyl-L-glutamate + H+  (cytosol)
   Genes: g.29982.CDS.3239 or g.29982.CDS.3181

13. formimidoylglutamase, EC 3.5.3.8
   N-Formimidoyl-L-glutamate + H2O + H+ => Formamide + L-glutamate(1-)  (cytosol)
   Genes: g.29982.CDS.3271 or g.29982.CDS.3255

14. Histidine Decarboxylase, EC 4.1.1.22, 4.1.1.28
   H+ + L-histidine => CO2 + histamium  (cytosol)
   Genes: g.29982.CDS.2765

15. L-histidinol:NAD+ oxidoreductase
   L-Histidinol + NAD+ <=> H+ + L-Histidinal + NADH  (cytosol)
   Genes: g.29982.CDS.376 or g.29982.CDS.376

16. L-histidinal:NAD+ oxidoreductase
   H2O + L-Histidinal + NAD+ => 2 H+ + L-histidine + NADH  (cytosol)
   Genes: g.29982.CDS.376 or g.29982.CDS.376

17. Imidazole Acetaldeyde Dehydrogenase, EC 1.2.1.3
   H2O + imidazole-4-acetaldehyde + NAD+ => 2 H+ + imidazol-4-ylacetate + NADH  (cytosol)
   Genes: g.29982.CDS.2533

Genes: 1151126.3.peg.1294, 1151126.3.peg.1771, g.29982.CDS.3271, g.29982.CDS.3255, g.29982.CDS.3433, g.29982.CDS.2765, 1151126.3.peg.1293, 1151126.3.peg.997, g.29982.CDS.376, 1151126.3.peg.2689, 1151126.3.peg.1768, 1151126.3.peg.1770, 1151126.3.peg.1769, g.29982.CDS.2533, g.29982.CDS.3239, g.29982.CDS.3181, g.29982.CDS.1666, g.29982.CDS.1916, g.29982.CDS.1725, g.29982.CDS.3316